Ubiquinone and other terpenoid-quinone biosynthesis in Lactiplantibacillus pentosus
Subsystem of Lactobacillus pentosus MP-10 (Tjmoutinho/Lactobacillus), a genome-scale metabolic model of Lactiplantibacillus pentosus. It holds 7 reactions and 8 genes.
The model file names no subsystems; reactions are grouped by the subsystem or pathway that their identifiers have in BiGG, VMH, KEGG or MetaCyc, so a group may be only a fragment of its pathway.

reaction | equation | compartment | EC | gene rule | PMID
rxn00527_c: L-Tyrosine:2-oxoglutarate aminotransferase | 2-Oxoglutarate + L-Tyrosine ⇌ L-Glutamate + p-hydroxyphenylpyruvate | cytosol | 2.6.1.1, 2.6.1.5, 2.6.1.57 | (1028490_._4_._peg_._1088 or 1028490_._4_._peg_._1460 or 1028490_._4_._peg_._1613 or 1028490_._4_._peg_._1615 or 1028490_._4_._peg_._1944 or 1028490_._4_._peg_._2775 or 1028490_._4_._peg_._2967) or 1028490_._4_._peg_._2658 | -
rxn03397_c | S-Adenosyl-L-methionine + 2-Octaprenyl-6-methoxy-1,4-benzoquinone → S-Adenosyl-homocysteine + H+ + 2-Octaprenyl-3-methyl-6-methoxy-1,4-benzoquinone | cytosol | 2.1.1.201 | - | -
rxn04139_c: 2-Octaprenyl-3-methyl-6-methoxy-1,4-benzoquinone ,NADPH2:oxygen oxidoreductase | NADPH + O2 + H+ + 2-Octaprenyl-3-methyl-6-methoxy-1,4-benzoquinone → H2O + NADP + 2-Octaprenyl-3-methyl-5-hydroxy-6-methoxy-1,4-benzoquinone | cytosol | 1.14.13.- | - | -
rxn11946_c: 3-demethylubiquinone-9 3-o-methyltransferase | S-Adenosyl-L-methionine + 2-Octaprenyl-3-methyl-5-hydroxy-6-methoxy-1,4-benzoquinone → S-Adenosyl-homocysteine + H+ + Ubiquinone-8 | cytosol | 2.1.1.64 | - | -
rxn03893_c: all-trans-octaprenyl-diphosphate:4-hydroxybenzoate 3-octaprenyltransferase | 4-Hydroxybenzoate + Farnesylfarnesylgeraniol → PPi + H+ + 3-Octaprenyl-4-hydroxybenzoate | cytosol | 2.5.1.-, 2.5.1.39 | - | -
rxn03393_c: 3-octaprenyl-4-hydroxybenzoate carboxy-lyase | H+ + 3-Octaprenyl-4-hydroxybenzoate → CO2 + 2-Octaprenylphenol | cytosol | 4.1.1.- | - | -
rxn03395_c: S-adenosyl-L-methionine:3-(all-trans-octaprenyl)benzene-1,2-diol 2-O-methyltransferase | S-Adenosyl-L-methionine + 2-Octaprenyl-6-hydroxyphenol → S-Adenosyl-homocysteine + H+ + 2-Octaprenyl-6-methoxyphenol | cytosol | 2.1.1.222 | - | -